A KEGG organism pathway
Organism: Brevundimonas sp. 'scallop' (Prokaryotes > Bacteria > Alphaproteobacteria > Brevundimonas)
Derived from the reference map by orthology, which does not show that the pathway is active here.

Reaction sequence 1 (genes listed for only part of it):
1. Geranylgeranyl diphosphate => Prephytoene diphosphate. 2 Geranylgeranyl diphosphate <=> Diphosphate + Prephytoene diphosphate (R02065, EC 2.5.1.32). Catalysed by 15-cis-phytoene synthase: E4341_10190, E4341_11425.
2. Prephytoene diphosphate => 15-cis-Phytoene. Prephytoene diphosphate <=> Diphosphate + 15-cis-Phytoene (R04218, EC 2.5.1.32). Catalysed by 15-cis-phytoene synthase: E4341_10190, E4341_11425.
3. 15-cis-Phytoene => 15,9'-dicis-Phytofluene. Reaction R09653. No gene is listed for this step.
4. 15,9'-dicis-Phytofluene => 9,15,9'-tricis-zeta-Carotene. Reaction R09654. No gene is listed for this step.
5. 9,15,9'-tricis-zeta-Carotene => 9,9'-dicis-zeta-Carotene. Reaction R09655. No gene is listed for this step.
6. 9,9'-dicis-zeta-Carotene => 7,9,9'-tricis-Neurosporene. Reaction R09656. No gene is listed for this step.
7. 7,9,9'-tricis-Neurosporene => 7,9,7',9'-tetracis-Lycopene. Reaction R09658. No gene is listed for this step.
8. 7,9,7',9'-tetracis-Lycopene => Lycopene. Reaction R07512. No gene is listed for this step.
9. From the product of step 2: 15-cis-Phytoene => all-trans-Phytofluene. 15-cis-Phytoene + Acceptor <=> all-trans-Phytofluene + Reduced acceptor (R09692, EC 1.3.99.28, 1.3.99.29, 1.3.99.31). Catalysed by phytoene desaturase: E4341_10195.
10. all-trans-Phytofluene => all-trans-zeta-Carotene. all-trans-Phytofluene + Acceptor <=> all-trans-zeta-Carotene + Reduced acceptor (R04787, EC 1.3.99.28, 1.3.99.29, 1.3.99.31). Catalysed by phytoene desaturase: E4341_10195.
11. all-trans-zeta-Carotene => all-trans-Neurosporene. all-trans-zeta-Carotene + Reduced acceptor + Oxygen <=> all-trans-Neurosporene + 2 H2O + Acceptor (R04798, EC 1.3.99.26, 1.3.99.28, 1.3.99.31). Catalysed by phytoene desaturase: E4341_10195.
12. all-trans-Neurosporene => Lycopene. all-trans-Neurosporene + Reduced acceptor + Oxygen <=> Lycopene + Acceptor + 2 H2O (R04800, EC 1.3.99.26, 1.3.99.31). Catalysed by phytoene desaturase: E4341_10195.

Reaction sequence 2:
1. beta-Carotene => Echinenone. beta-Carotene + 2 Reduced acceptor + 2 Oxygen <=> Echinenone + 2 Acceptor + 3 H2O (R05345, EC 1.14.99.63). Catalysed by beta-carotene/zeaxanthin 4-ketolase: E4341_10205.
2. Echinenone => Canthaxanthin. Echinenone + 2 Reduced acceptor + 2 Oxygen <=> Canthaxanthin + 2 Acceptor + 3 H2O (R07563, EC 1.14.99.63). Catalysed by beta-carotene/zeaxanthin 4-ketolase: E4341_10205.
3. Canthaxanthin => Phoenicoxanthin. Canthaxanthin + 2 Reduced ferredoxin + H+ + Oxygen <=> Phoenicoxanthin + 2 Oxidized ferredoxin + H2O (R07568, EC 1.14.15.24). Catalysed by beta-carotene 3-hydroxylase: E4341_10165.
4. Phoenicoxanthin => Astaxanthin. Phoenicoxanthin + 2 Reduced ferredoxin + H+ + Oxygen <=> Astaxanthin + 2 Oxidized ferredoxin + H2O (R07572, EC 1.14.15.24). Catalysed by beta-carotene 3-hydroxylase: E4341_10165.

Reaction sequence 3:
1. Lycopene <=> gamma-Carotene (R05341, EC 5.5.1.19). Catalysed by lycopene beta-cyclase: crtY (E4341_10200).
2. gamma-Carotene <=> beta-Carotene (R03824, EC 5.5.1.19). Catalysed by lycopene beta-cyclase: crtY.
3. beta-Carotene => beta-Cryptoxanthin. beta-Carotene + 2 Reduced ferredoxin + H+ + Oxygen <=> beta-Cryptoxanthin + 2 Oxidized ferredoxin + H2O (R07558, EC 1.14.15.24). Catalysed by beta-carotene 3-hydroxylase: E4341_10165.
4. beta-Cryptoxanthin => Zeaxanthin. beta-Cryptoxanthin + 2 Reduced ferredoxin + H+ + Oxygen <=> Zeaxanthin + 2 Oxidized ferredoxin + H2O (R07559, EC 1.14.15.24). Catalysed by beta-carotene 3-hydroxylase: E4341_10165.

Reaction sequence 4 (genes listed for only part of it):
1. Lycopene => delta-Carotene. Reaction R06963. No gene is listed for this step.
2. delta-Carotene <=> alpha-Carotene (R06962, EC 5.5.1.19). Catalysed by lycopene beta-cyclase: crtY.
3. alpha-Carotene => Zeinoxanthin. alpha-Carotene + 2 Reduced ferredoxin + H+ + Oxygen <=> Zeinoxanthin + 2 Oxidized ferredoxin + H2O (R07530, EC 1.14.15.24). Catalysed by beta-carotene 3-hydroxylase: E4341_10165.
4. Zeinoxanthin => Lutein. Reaction R07531. No gene is listed for this step.

Further reactions:
* Prephytoene diphosphate => 15-cis-Phytoene. Prephytoene diphosphate <=> all-trans-Phytoene + Diphosphate (R07270, EC 2.5.1.32). Catalysed by 15-cis-phytoene synthase: E4341_10190, E4341_11425.
* all-trans-Neurosporene <=> beta-Zeacarotene (R04801, EC 5.5.1.19). Catalysed by lycopene beta-cyclase: crtY.
* beta-Zeacarotene <=> 7,8-Dihydro-beta-carotene (R07856, EC 5.5.1.19). Catalysed by lycopene beta-cyclase: crtY.
* (3R,2'S)-Myxol 2'-alpha-L-fucoside => (3S,2'S)-4-Ketomyxol 2'-alpha-L-fucoside. (3R,2'S)-Myxol 2'-alpha-L-fucoside + 2 Reduced acceptor + 2 Oxygen <=> (3S,2'S)-4-Ketomyxol 2'-alpha-L-fucoside + 2 Acceptor + 3 H2O (R07557, EC 1.14.99.64). Catalysed by beta-carotene/zeaxanthin 4-ketolase: E4341_10205.
* alpha-Cryptoxanthin => Lutein. alpha-Cryptoxanthin + 2 Reduced ferredoxin + H+ + Oxygen <=> Lutein + 2 Oxidized ferredoxin + H2O (R07851, EC 1.14.15.24). Catalysed by beta-carotene 3-hydroxylase: E4341_10165.
* Echinenone => 3'-Hydroxyechinenone. Echinenone + 2 Reduced ferredoxin + H+ + Oxygen <=> 3'-Hydroxyechinenone + 2 Oxidized ferredoxin + H2O (R07561, EC 1.14.15.24). Catalysed by beta-carotene 3-hydroxylase: E4341_10165.
* 3'-Hydroxyechinenone => Phoenicoxanthin. 3'-Hydroxyechinenone + 2 Reduced acceptor + 2 Oxygen <=> Phoenicoxanthin + 2 Acceptor + 3 H2O (R07566, EC 1.14.99.64). Catalysed by beta-carotene/zeaxanthin 4-ketolase: E4341_10205.
* 3'-Hydroxyechinenone => Adonixanthin. 3'-Hydroxyechinenone + 2 Reduced ferredoxin + H+ + Oxygen <=> Adonixanthin + 2 Oxidized ferredoxin + H2O (R07569, EC 1.14.15.24). Catalysed by beta-carotene 3-hydroxylase: E4341_10165.
* Adonixanthin => Astaxanthin. Adonixanthin + 2 Reduced acceptor + 2 Oxygen <=> Astaxanthin + 2 Acceptor + 3 H2O (R07573, EC 1.14.99.64). Catalysed by beta-carotene/zeaxanthin 4-ketolase: E4341_10205.
* Echinenone => 3-Hydroxyechinenone. Echinenone + 2 Reduced ferredoxin + H+ + Oxygen <=> 3-Hydroxyechinenone + 2 Oxidized ferredoxin + H2O (R07562, EC 1.14.15.24). Catalysed by beta-carotene 3-hydroxylase: E4341_10165.
* 3-Hydroxyechinenone => Phoenicoxanthin. 3-Hydroxyechinenone + 2 Reduced acceptor + 2 Oxygen <=> Phoenicoxanthin + 2 Acceptor + 3 H2O (R07567, EC 1.14.99.63). Catalysed by beta-carotene/zeaxanthin 4-ketolase: E4341_10205.
* 3-Hydroxyechinenone => Adonixanthin. 3-Hydroxyechinenone + 2 Reduced ferredoxin + H+ + Oxygen <=> Adonixanthin + 2 Oxidized ferredoxin + H2O (R07570, EC 1.14.15.24). Catalysed by beta-carotene 3-hydroxylase: E4341_10165.
* Zeaxanthin => Adonixanthin. Zeaxanthin + 2 Reduced acceptor + 2 Oxygen <=> Adonixanthin + 2 Acceptor + 3 H2O (R07571, EC 1.14.99.64). Catalysed by beta-carotene/zeaxanthin 4-ketolase: E4341_10205.
* beta-Cryptoxanthin => 3'-Hydroxyechinenone. beta-Cryptoxanthin + 2 Reduced acceptor + 2 Oxygen <=> 3'-Hydroxyechinenone + 2 Acceptor + 3 H2O (R07564, EC 1.14.99.63). Catalysed by beta-carotene/zeaxanthin 4-ketolase: E4341_10205.
* beta-Cryptoxanthin => 3-Hydroxyechinenone. beta-Cryptoxanthin + 2 Reduced acceptor + 2 Oxygen <=> 3-Hydroxyechinenone + 2 Acceptor + 3 H2O (R07565, EC 1.14.99.64). Catalysed by beta-carotene/zeaxanthin 4-ketolase: E4341_10205.

The pathway described above: Carotenoid biosynthesis - Brevundimonas sp. 'scallop'
KEGG pathway bres00906
Class: Metabolism > Metabolism of terpenoids and polyketides

Modules complete in this genome:
* Lycopene biosynthesis, geranylgeranyl-PP => lycopene (M00097)
* Astaxanthin biosynthesis, beta-carotene => astaxanthin (M01044)
* Zeaxanthin biosynthesis, lycopene => beta-carotene => zeaxanthin (M01045)
